Mycobacterium_fortuitum_subsp_fortuitum_DSM_46621 (opencobra/cobratoolbox): Ascorbate and aldarate metabolism
Organism: Mycolicibacterium fortuitum
3 reactions and 2 genes.

1. galactarate dehydratase (GALCTD), EC 4.2.1.42
   D-Galactarate → H2O + 5-Dehydro-4-deoxy-D-glucarate  (cytosol)
   Genes: g.25575.CDS.4924

2. L-gulono-1,4-lactone oxidase (EC 1.1.3.8) (GULLACO)
   H+ + L-ascorbate ⇌ L-xylo-Hexulonolactone  (cytosol)
   Genes: g.25575.CDS.1252

3. L-gulono-1,4-lactone oxidase (EC 1.1.3.8) (GULLACOX)
   O2 + L-gulono-1,4-lactone → Hydrogen peroxide + L-xylo-Hexulonolactone  (cytosol)
   Genes: g.25575.CDS.1252

Genes: g.25575.CDS.4924, g.25575.CDS.1252